KBase model GCF_000015025.1: Carbon fixation in photosynthetic organisms
Organism: Acidothermus cellulolyticus 11B
3 reactions and 3 genes.
The model file names no subsystems; reactions are grouped by the subsystem or pathway that their identifiers have in BiGG, VMH, KEGG or MetaCyc, so a group may be only a fragment of its pathway.

1. Sedoheptulose 1,7-bisphosphate D-glyceraldehyde-3-phosphate-lyase (rxn01334_c0), EC 4.1.2.-, 4.1.2.13
   Sedoheptulose 1,7-bisphosphate ⇌ Glycerone-phosphate + D-Erythrose4-phosphate  (cytosol)
   Genes: ACEL_RS11030

2. D-Fructose 6-phosphate:D-glyceraldehyde-3-phosphate glycolaldehyde transferase (rxn00785_c0), EC 2.2.1.1
   D-fructose-6-phosphate + Glyceraldehyde3-phosphate ⇌ D-Xylulose5-phosphate + D-Erythrose4-phosphate  (cytosol)
   Genes: ACEL_RS05795

3. D-fructose-6-phosphate D-erythrose-4-phosphate-lyase (adding phosphate; acetyl-phosphate-forming) (rxn00548_c0), EC 4.1.2.22
   Phosphate + D-fructose-6-phosphate → H2O + Acetylphosphate + D-Erythrose4-phosphate  (cytosol)
   Genes: ACEL_RS02685

Genes: ACEL_RS11030, ACEL_RS02685, ACEL_RS05795